Pathway: Vancomycin resistance - Legionella pneumophila subsp. pneumophila Philadelphia 1 (serogroup 1)
KEGG pathway lpn01502
Organism: Legionella pneumophila subsp. pneumophila Philadelphia 1 (serogroup 1) (Prokaryotes > Bacteria > other Gammaproteobacteria > Legionella)
Genes are placed on KEGG's reference pathway by orthology. The organism may not use every step.
Class: Human Diseases > Drug resistance: antimicrobial

## Genes
  lpg2449: D-alanyl-D-alanine dipeptidase [K08641; EC 3.4.13.22]
  pcgL (lpg2585): D-alanyl-D-alanine dipeptidase [K08641; EC 3.4.13.22]
  ddlA (lpg2612): D-alanine-D-alanine ligase A [K01921; EC 6.3.2.4]
  lpg0739: alanine racemase [K01775; EC 5.1.1.1]
  murF (lpg2618): UDP-N-acetylmuramoylalanyl-D-glutamyl-2,6-diaminopimelate-D-alanyl-D-alanyl ligase [K01929; EC 6.3.2.10]
  mraY (lpg2617): phospho-N-acetylmuramoyl-pentapeptide transferase [K01000; EC 2.7.8.13]
  murG (lpg0808): UDP-N-acetylglucosamine-N-acetylmuramyl-(pentapeptide) pyrophosphoryl-undecaprenol N-acetylglucosamine transferase [K02563; EC 2.4.1.227]
